One subsystem of 2702.437 (emmamglass/bacterialvaginosis_interactions), a genome-scale metabolic model of Gardnerella vaginalis: 3 reactions and 4 genes.
The model file names no subsystems; reactions are grouped by the subsystem or pathway that their identifiers have in BiGG, VMH, KEGG or MetaCyc, so a group may be only a fragment of its pathway.
Gene identifiers with a prefix, such as gvg:HMPREF0421_20490, appear to be sequence matches in KEGG and can belong to other species.

1. Glutamate Racemase, EC 5.1.1.3
   L-Glutamate <=> D-Glutamate  (cytosol)
   Genes: gvg:HMPREF0421_20490

2. UDP-N-acetylmuramoyl-L-alanine:D-glutamate ligase(ADP-forming), EC 6.3.2.9
   UDP-N-acetylmuramoyl-L-alanine + D-Glutamate + ATP => UDP-N-acetylmuramoyl-L-alanyl-D-glutamate + ADP + Phosphate + H+  (cytosol)
   Genes: gvg:HMPREF0421_20472 or teh:GKE56_06805

3. UDP-N-acetylmuramate:L-alanine ligase (ADP-forming), EC 6.3.2.8
   ATP + L-Alanine + UDP-MurNAc => ADP + Phosphate + H+ + UDP-N-acetylmuramoyl-L-alanine  (cytosol)
   Genes: gvg:HMPREF0421_20475

Genes: gvg:HMPREF0421_20472, teh:GKE56_06805, gvg:HMPREF0421_20490, gvg:HMPREF0421_20475

Subsystem: D-Glutamine and D-glutamate metabolism